One subsystem of model_spneumoniaeR6 (BioSystemsUM/biomeneco), a genome-scale metabolic model of an organism or community that the file does not name: 13 reactions and 8 genes.

1. (2R,3S)-3-Isopropylmalate+NAD+=>(2S)-2-Isopropyl-3-oxosuccinate+NADH+H+, EC 1.1.1.85
   (2R,3S)-3-Isopropylmalate + NAD+ => NADH + (2S)-2-Isopropyl-3-oxosuccinate + H+  (inlasmic)
   Genes: leuB [spr1135]
   KEGG R04426

2. (2S)-2-Isopropyl-3-oxosuccinate=>4-Methyl-2-oxopentanoate+CO2, EC 1.1.1.85
   (2S)-2-Isopropyl-3-oxosuccinate => 4-Methyl-2-oxopentanoate + CO2  (inlasmic)
   Genes: leuB [spr1135] or spr1140
   KEGG R01652

3. 4-Methyl-2-oxopentanoate+L-Glutamate=>L-Leucine+2-Oxoglutarate, EC 2.6.1.42, 2.6.1.6
   4-Methyl-2-oxopentanoate + L-Glutamate => 2-Oxoglutarate + L-Leucine  (inlasmic)
   Genes: ilvE [spr0758]
   KEGG R01090

4. (R)-2,3-Dihydroxy-3-methylpentanoate+NADP+<=>(R)-3-Hydroxy-3-methyl-2-oxopentanoate+NADPH+H+, EC 1.1.1.86
   NADP+ + (R)-2,3-Dihydroxy-3-methylpentanoate <=> H+ + NADPH + (R)-3-Hydroxy-3-methyl-2-oxopentanoate  (inlasmic)
   Genes: ilvC [spr0403]
   KEGG R05068

5. (S)-2-Aceto-2-hydroxybutanoate<=>(R)-3-Hydroxy-3-methyl-2-oxopentanoate, EC 1.1.1.86, 5.4.99.3
   (S)-2-Aceto-2-hydroxybutanoate <=> (R)-3-Hydroxy-3-methyl-2-oxopentanoate  (inlasmic)
   Genes: ilvC [spr0403]
   KEGG R05069

6. L-Threonine=>2-Oxobutanoate+NH3, EC 4.3.1.19
   L-Threonine => NH3 + 2-Oxobutanoate  (inlasmic)
   Genes: ilvA [spr0406]
   KEGG R00996

7. Pyruvate+2-Oxobutanoate=>(S)-2-Aceto-2-hydroxybutanoate+CO2, EC 2.2.1.6
   Pyruvate + 2-Oxobutanoate => (S)-2-Aceto-2-hydroxybutanoate + CO2  (inlasmic)
   Genes: ilvB [spr0401] and ilvH [spr0402]
   KEGG R08648

8. (S)-3-Methyl-2-oxopentanoicacid+L-Glutamate=>L-Isoleucine+2-Oxoglutarate, EC 2.6.1.42
   (S)-3-Methyl-2-oxopentanoic acid + L-Glutamate => 2-Oxoglutarate + L-Isoleucine  (inlasmic)
   Genes: ilvE [spr0758]
   KEGG R02199

9. 2Pyruvate=>(S)-2-Acetolactate+CO2, EC 2.2.1.6
   2 Pyruvate => (S)-2-Acetolactate + CO2  (inlasmic)
   Genes: ilvB [spr0401] and ilvH [spr0402]
   KEGG R00226

10. (S)-2-Acetolactate=>3-Hydroxy-3-methyl-2-oxobutanoicacid, EC 1.1.1.86, 5.4.99.3
   (S)-2-Acetolactate => 3-Hydroxy-3-methyl-2-oxobutanoic acid  (inlasmic)
   Genes: ilvC [spr0403]
   KEGG R05071

11. 3-Hydroxy-3-methyl-2-oxobutanoicacid+NADPH+H+=>(R)-2,3-Dihydroxy-3-methylbutanoate+NADP+, EC 1.1.1.86
   3-Hydroxy-3-methyl-2-oxobutanoic acid + H+ + NADPH => NADP+ + (R)-2,3-Dihydroxy-3-methylbutanoate  (inlasmic)
   Genes: ilvC [spr0403]
   KEGG R04440

12. (R)-2,3-Dihydroxy-3-methylbutanoate=>3-Methyl-2-oxobutanoicacid+H2O, EC 4.2.1.9
   (R)-2,3-Dihydroxy-3-methylbutanoate => H2O + 3-Methyl-2-oxobutanoic acid  (inlasmic)
   Genes: ilvD [spr1935]
   KEGG R04441

13. 3-Methyl-2-oxobutanoicacid+L-Glutamate=>L-Valine+2-Oxoglutarate, EC 2.6.1.42, 2.6.1.6
   3-Methyl-2-oxobutanoic acid + L-Glutamate => L-Valine + 2-Oxoglutarate  (inlasmic)
   Genes: ilvE [spr0758]
   KEGG R01214

Genes: leuB, spr1140, ilvC, ilvD, ilvA, ilvE, ilvB, ilvH

Subsystem: Valine, leucine and isoleucine biosynthesis